# Cardiolipin Biosynthesis CL(13:0/18:0/i-19:0/i-24:0) (SMP0195566)

Organism: Homo sapiens
Category: Metabolite Pathway / Metabolic

## Description
Cardiolipin (CL) is an important component of the inner mitochondrial membrane where it constitutes about 20% of the total lipid composition. It is essential for the optimal function of numerous enzymes that are involved in mitochondrial energy metabolism (Wikipedia). Cardiolipin biosynthesis occurs mainly in the mitochondria, but there also exists an alternative synthesis route for CDP-diacylglycerol that takes place in the endoplasmic reticulum. This second route may supplement this pathway. All membrane-localized enzymes are coloured dark green in the image. First, dihydroxyacetone phosphate (or glycerone phosphate) from glycolysis is used by the cytosolic enzyme glycerol-3-phosphate dehydrogenase [NAD(+)] to synthesize sn-glycerol 3-phosphate. Second, the mitochondrial outer membrane enzyme glycerol-3-phosphate acyltransferase esterifies an acyl-group to the sn-1 position of sn-glycerol 3-phosphate to form 1-acyl-sn-glycerol 3-phosphate (lysophosphatidic acid or LPA). Third, the enzyme 1-acyl-sn-glycerol-3-phosphate acyltransferase converts LPA into phosphatidic acid (PA or 1,2-diacyl-sn-glycerol 3-phosphate) by esterifying an acyl-group to the sn-2 position of the glycerol backbone. PA is then transferred to the inner mitochondrial membrane to continue cardiolipin synthesis. Fourth, magnesium-dependent phosphatidate cytidylyltransferase catalyzes the conversion of PA into CDP-diacylglycerol. Fifth, CDP-diacylglycerol--glycerol-3-phosphate 3-phosphatidyltransferase synthesizes phosphatidylglycerophosphate (PGP). Sixth, phosphatidylglycerophosphatase and protein-tyrosine phosphatase dephosphorylates PGP to form phosphatidylglycerol (PG). Last, cardiolipin synthase catalyzes the synthesis of cardiolipin by transferring a phosphatidyl group from a second CDP-diacylglycerol to PG. It requires a divalent metal cation cofactor.

## Reactions among these elements
1. Dihydroxyacetone phosphate + NADH => Glycerol 3-phosphate + NAD; enzyme: Glycerol-3-phosphate dehydrogenase [NAD(+)], cytoplasmic (GPD1)

## Proteins
Glycerol-3-phosphate dehydrogenase [NAD(+)], cytoplasmic (GPD1, P21695); 1-Acyl-sn-glycerol-3-phosphate acyltransferase epsilon (AGPAT5, Q9NUQ2); Phosphatidate cytidylyltransferase 2 (CDS2, O95674); CDP-diacylglycerol--glycerol-3-phosphate 3-phosphatidyltransferase, mitochondrial (PGS1, Q32NB8); Phosphatidylglycerophosphatase and protein-tyrosine phosphatase 1 (PTPMT1, Q8WUK0); Cardiolipin synthase (CRLS1, Q9UJA2); Glycerol-3-phosphate acyltransferase

## Genes in the diagram
GPAM

## Metabolites
CDP-DG(i-19:0/i-24:0); Coenzyme A; Cytidine monophosphate; Cytidine triphosphate; Dihydroxyacetone phosphate; Glycerol 3-phosphate; Hydrogen Ion; NAD; NADH; PG(16:0/16:0); Phosphate; Pyrophosphate; Stearoyl-CoA; Tridecanoyl-CoA; Water

## References
PMID 16678169, PMID 21173190, PMID 22409430, PMID 16460752, PMID 24549054, PMID 7772607, PMID 14702039, PMID 17974005